Pathway: Glycine, serine and threonine metabolism - Polaribacter sp. ALD11
KEGG pathway poa00260
Organism: Polaribacter sp. ALD11 (Prokaryotes > Bacteria > Bacteroidota > Polaribacter)
Genes are placed on KEGG's reference pathway by orthology. The organism may not use every step.
Only part of this genome's gene assignments is listed here.
Class: Metabolism > Amino acid metabolism

Serine is derived from 3-phospho-D-glycerate, an intermediate of glycolysis, and glycine is derived from serine. Threonine is an essential amino acid, which animals cannot synthesize. In bacteria and plants, threonine is derived from aspartate.

Threonine biosynthesis, aspartate => homoserine => threonine (module M00018, complete in this genome)
1) L-Aspartate => 4-Phospho-L-aspartate. ATP + L-Aspartate <=> ADP + 4-Phospho-L-aspartate (R00480, EC 2.7.2.4). Catalysed by aspartate kinase: CW731_12530; bifunctional aspartokinase / homoserine dehydrogenase 1: CW731_09030, CW731_13060.
2) 4-Phospho-L-aspartate => L-Aspartate 4-semialdehyde. L-Aspartate 4-semialdehyde + Orthophosphate + NADP+ <=> 4-Phospho-L-aspartate + NADPH + H+ (R02291, EC 1.2.1.11). Catalysed by aspartate-semialdehyde dehydrogenase: CW731_09790.
3) L-Aspartate 4-semialdehyde <=> L-Homoserine. L-Homoserine + NAD+ <=> L-Aspartate 4-semialdehyde + NADH + H+ (R01773, EC 1.1.1.3). Catalysed by bifunctional aspartokinase / homoserine dehydrogenase 1: CW731_09030, CW731_13060. Alternatively: L-Homoserine + NADP+ <=> L-Aspartate 4-semialdehyde + NADPH + H+ (R01775, EC 1.1.1.3). Catalysed by bifunctional aspartokinase / homoserine dehydrogenase 1: CW731_09030, CW731_13060.
4) L-Homoserine => O-Phospho-L-homoserine. ATP + L-Homoserine <=> ADP + O-Phospho-L-homoserine (R01771, EC 2.7.1.39). Catalysed by homoserine kinase: CW731_09035.
5) O-Phospho-L-homoserine => L-Threonine. O-Phospho-L-homoserine + H2O <=> L-Threonine + Orthophosphate (R01466, EC 4.2.3.1). Catalysed by threonine synthase: CW731_09040.

Glycine cleavage system (module M00621, complete in this genome)
1) Glycine + Lipoylprotein <=> [Protein]-S8-aminomethyldihydrolipoyllysine + CO2 (R03425, EC 1.4.4.2). Catalysed by glycine cleavage system P protein (glycine dehydrogenase): gcvP (CW731_07350).
2) [Protein]-S8-aminomethyldihydrolipoyllysine + Tetrahydrofolate <=> Dihydrolipoylprotein + 5,10-Methylenetetrahydrofolate + Ammonia (R04125, EC 2.1.2.10). Catalysed by glycine cleavage system T protein (aminomethyltransferase): gcvT (CW731_01350).
3) Dihydrolipoylprotein => Lipoylprotein. Dihydrolipoylprotein + NAD+ <=> Lipoylprotein + NADH + H+ (R03815, EC 1.8.1.4). Catalysed by dihydrolipoyl dehydrogenase: lpdA (CW731_00770), lpdA (CW731_13310).
4) From the substrate of step 2: Glycine + Tetrahydrofolate => Ammonia + 5,10-Methylenetetrahydrofolate. Glycine + Tetrahydrofolate + NAD+ <=> 5,10-Methylenetetrahydrofolate + Ammonia + CO2 + NADH + H+ (R01221, EC 1.4.1.27). Catalysed by glycine cleavage system P protein (glycine dehydrogenase): gcvP; dihydrolipoyl dehydrogenase: lpdA; glycine cleavage system T protein (aminomethyltransferase): gcvT; glycine cleavage system H protein: gcvH (CW731_11545).

Serine biosynthesis, glycerate-3P => serine (module M00020, partly present)
1) 3-Phospho-D-glycerate <=> 3-Phosphonooxypyruvate. 3-Phospho-D-glycerate + NAD+ <=> 3-Phosphonooxypyruvate + NADH + H+ (R01513, EC 1.1.1.95). Catalysed by D-3-phosphoglycerate dehydrogenase / 2-oxoglutarate reductase: CW731_01270, CW731_07340, CW731_10785.
2) 3-Phosphonooxypyruvate <=> O-Phospho-L-serine. O-Phospho-L-serine + 2-Oxoglutarate <=> 3-Phosphonooxypyruvate + L-Glutamate (R04173, EC 2.6.1.52). Catalysed by phosphoserine aminotransferase: CW731_01275.
3) O-Phospho-L-serine => L-Serine. Reaction R00582.

Further reactions
  Glycine <=> L-Serine. 5,10-Methylenetetrahydrofolate + Glycine + H2O <=> Tetrahydrofolate + L-Serine (R00945, EC 2.1.2.1). Catalysed by glycine hydroxymethyltransferase: glyA (CW731_02445).
  L-Serine => Pyruvate. L-Serine <=> Pyruvate + Ammonia (R00220, EC 4.3.1.17, 4.3.1.19). Catalysed by L-serine dehydratase: CW731_07180; threonine dehydratase: CW731_08990.
  L-Serine + L-Homocysteine => L-Cystathionine. L-Serine + L-Homocysteine <=> L-Cystathionine + H2O (R01290, EC 4.2.1.22). Catalysed by cystathionine beta-synthase: CW731_00795, CW731_02315.
  L-Threonine <=> Glycine. L-Threonine <=> Glycine + Acetaldehyde (R00751, EC 4.1.2.48). Catalysed by threonine aldolase: CW731_04290.
  Glycine <=> L-2-Amino-3-oxobutanoic acid. Acetyl-CoA + Glycine <=> CoA + L-2-Amino-3-oxobutanoic acid (R00371, EC 2.3.1.29). Catalysed by glycine C-acetyltransferase: CW731_02320, kbl (CW731_09305).
  Aminoacetone => Methylglyoxal. Aminoacetone + H2O + Oxygen <=> Methylglyoxal + Ammonia + Hydrogen peroxide (R02529, EC 1.4.3.4). Catalysed by monoamine oxidase: CW731_07575.
  Glycine <=> L-Allothreonine. L-Allothreonine <=> Glycine + Acetaldehyde (R06171, EC 4.1.2.48). Catalysed by threonine aldolase: CW731_04290.
  L-Threonine => 2-Oxobutanoate. L-Threonine <=> 2-Oxobutanoate + Ammonia (R00996, EC 4.3.1.19). Catalysed by threonine dehydratase: CW731_08990.
  L-Serine => L-Cysteine. L-Serine + Hydrogen sulfide <=> L-Cysteine + H2O (R00891, EC 4.2.1.22). Catalysed by cystathionine beta-synthase: CW731_00795, CW731_02315.
  L-Serine => Phosphatidylserine. CDP-diacylglycerol + L-Serine <=> CMP + Phosphatidylserine (R01800, EC 2.7.8.8). Catalysed by CDP-diacylglycerol---serine O-phosphatidyltransferase: CW731_03415.
  L-Serine => L-Tryptophan. L-Serine + Indoleglycerol phosphate <=> L-Tryptophan + D-Glyceraldehyde 3-phosphate + H2O (R02722, EC 4.2.1.20). Catalysed by tryptophan synthase alpha chain: CW731_14510; tryptophan synthase beta chain: trpB (CW731_14500).
  2-Phospho-D-glycerate <=> 3-Phospho-D-glycerate (R01518, EC 5.4.2.12). Catalysed by 2,3-bisphosphoglycerate-independent phosphoglycerate mutase: CW731_08610.

Modules complete in this genome
  Threonine biosynthesis, aspartate => homoserine => threonine (M00018)
  Glycine cleavage system (M00621)
